reconC (resendislab/Modeling_Heterogeneity_Cancer_Metabolism_MICOM): Glycerophospholipid metabolism
Organism: Homo sapiens
12 reactions and 21 genes.

reaction | equation | compartment | EC | gene rule | PMID
phosphatidylinositol synthase (Homo sapiens) | CDP-diacylglycerol(2-) + myo-inositol ⇌ H+ + CMP(2-) + 1-phosphatidyl-1D-myo-inositol(1-) | cytoplasm | 2.7.8.11 | CDIPT [HGNC:1769] | 2425833
Diacylglycerol phosphate kinase (homo sapiens) | ATP(4-) + diglyceride ⇌ ADP(3-) + H+ + phosphatidate(2-) | cytoplasm | 2.7.1.107 | DGKA [HGNC:2849] or DGKB [HGNC:2850] or DGKD [HGNC:2851] or DGKE [HGNC:2852] or DGKG [HGNC:2853] or DGKH [HGNC:2854] or DGKI [HGNC:2855] or DGKQ [HGNC:2856] or DGKZ [HGNC:2857] | -
RE3301 | H2O + phosphatidyl-L-serine(1-) ⇌ H+ + phosphatidate(2-) + L-serine | cytoplasm | 3.1.4.4 | PLD2 [HGNC:9068] | 11182251
Phosphatidylserine synthase homo sapiens | L-serine + phosphatidylcholine ⇌ choline + phosphatidyl-L-serine(1-) | cytoplasm | 2.7.8.8 | PTDSS1 [HGNC:9587] | -
Choline O-acetyltransferase | acetyl-CoA(4-) + choline ⇌ coenzyme A(4-) + acetylcholine | cytoplasm | 2.3.1.6 | CHAT [HGNC:1912] | 10861222
lysophospholipase | H2O + 1-lysophosphatidylcholine → H+ + fatty acid anion + choline alfoscerate | cytoplasm | - | LGALS13 [HGNC:15449] or CLC [HGNC:2014] or PLA2G4A [HGNC:9035] | 9430701
Glycerophosphodiester phosphodiesterase (Glycerophosphocholine) | H2O + choline alfoscerate → H+ + choline + sn-glycerol 3-phosphate(2-) | cytoplasm | 3.1.4.46 | - | -
glycerol-3-phosphate dehydrogenase (NAD) | NAD(1-) + sn-glycerol 3-phosphate(2-) ⇌ H+ + NADH(2-) + glycerone phosphate(2-) | cytoplasm | 1.1.1.94 | GPD1 [HGNC:4455] | 11385633, 7772607
phosphatidyl-CMP: glycerophosphate phosphatidyltransferase | CDP-diacylglycerol(2-) + sn-glycerol 3-phosphate(2-) + 2 H+ → CMP(2-) + phosphatidylglycerol phosphate | cytoplasm | 2.7.8.11 | PGS1 [HGNC:30029] | 10799718
Phosphatidylglycerol phosphate phosphatase (homo sapiens) | H2O + phosphatidylglycerol phosphate → phosphate + phosphatidylglycerol(1-) + 3 H+ | cytoplasm | 3.1.3.27 | PTPMT1 [HGNC:26965] | 10799718
cardiolipin synthase (homo sapiens) | CDP-diacylglycerol(2-) + phosphatidylglycerol(1-) + H+ → CMP(2-) + cardiolipin | cytoplasm | - | CRLS1 [HGNC:16148] | 10799718
Phosphatidylserine decarboxylase | H+ + phosphatidyl-L-serine(1-) → CO2 + phosphatidylethanolamine | mitochondrion | 4.1.1.65 | PISD [HGNC:8999] | 15052331, 9370338

Genes: CDIPT, CHAT, CRLS1, DGKA, DGKB, DGKD, DGKE, DGKG, DGKH, DGKI, DGKQ, DGKZ, GPD1, LGALS13, CLC, PLA2G4A, PTPMT1, PGS1, PISD, PTDSS1, PLD2